One subsystem of Path2Models BMID000000141910, a genome-scale metabolic model of Streptococcus mutans serotype c (strain NN2025): 2 reactions and 2 genes.
The model assigns no subsystems; reactions are grouped by the KEGG pathway of their KEGG reaction, so a group may be only a fragment of its pathway. Arrows are two-way because the pipeline did not curate directions.

- H2O + hydrogen phosphonatoacetate(2-) <-> H(+) + acetate + phosphate in the intracellular. Phosphonoacetate phosphonohydrolase (EC 3.11.1.2), encoded by SmuNN2025_0864.
- H(+) + CoA + N-acetyl demethylphosphinothricin <-> acetyl-CoA(4-) + demethyl-phosphinothricin in the intracellular. acetyl-CoA:demethylphosphinothricin N-acetyltransferase (EC 2.3.1.-), encoded by SmuNN2025_0964.

Subsystem: Phosphonate and phosphinate metabolism